One subsystem of 1496.17314.PATRIC.KEGGprot.bhi (csbl/cdifficile_diet_interactions), a genome-scale metabolic model of an organism or community that the file does not name: 15 reactions and 10 genes.
The model file names no subsystems; reactions are grouped by the subsystem or pathway that their identifiers have in BiGG, VMH, KEGG or MetaCyc, so a group may be only a fragment of its pathway.
Identifiers like bbau:AEM51_01765 are KEGG genes, often of other species, which seem to stand in for this genome's matching genes.

- 5-Formyltetrahydrofolate + L-Glutamate → Tetrahydrofolate + N-Formyl-L-glutamate + H+ in the cytosol. 5-Formyltetrahydrofolate:L-glutamate N-formiminotransferase (EC 2.1.2.5), encoded by bbau:AEM51_01765.
- Folate + 2 NADPH + 2 H+ ⇌ 2 NADP + Tetrahydrofolate in the cytosol. 5,6,7,8-Tetrahydrofolate:Nadp+ Oxidoreductase (EC 1.5.1.3), encoded by magq:MGMAQ_1565 or dat:HRM2_08780 or aarg:Aargi30884_28250.
- NADP + Tetrahydrofolate ⇌ NADPH + H+ + Dihydrofolate in the cytosol. 5,6,7,8-tetrahydrofolate:NADP+ oxidoreductase (EC 1.5.1.3), encoded by magq:MGMAQ_1565 or dat:HRM2_08780 or aarg:Aargi30884_28250.
- NAD + Dihydrofolate ⇌ NADH + H+ + Folate in the cytosol. Dihydrofolate:NAD+ oxidoreductase (EC 1.5.1.3), encoded by magq:MGMAQ_1565 or dat:HRM2_08780 or aarg:Aargi30884_28250.
- 2 NAD + Tetrahydrofolate ⇌ 2 NADH + 2 H+ + Folate in the cytosol. 5,6,7,8-Tetrahydrofolate:NAD+ oxidoreductase (EC 1.5.1.3), encoded by magq:MGMAQ_1565 or dat:HRM2_08780 or aarg:Aargi30884_28250.
- NADP + Dihydrofolate ⇌ NADPH + H+ + Folate in the cytosol. Dihydrofolate:NADP+ oxidoreductase (EC 1.5.1.3), encoded by magq:MGMAQ_1565 or dat:HRM2_08780 or aarg:Aargi30884_28250.
- NADH + H+ + Dihydrofolate ⇌ NAD + Tetrahydrofolate in the cytosol. 5,6,7,8-Tetrahydrofolate:NAD+ oxidoreductase (EC 1.5.1.3), encoded by magq:MGMAQ_1565 or dat:HRM2_08780 or aarg:Aargi30884_28250.
- ATP + Formate + Tetrahydrofolate ⇌ ADP + Phosphate + 10-Formyltetrahydrofolate in the cytosol. Formate--Tetrahydrofolate Ligase (EC 6.3.4.3), encoded by cdf:CD630_07180.
- H+ + 10-Formyltetrahydrofolate ⇌ H2O + 5-10-Methenyltetrahydrofolate in the cytosol. Methenyltetrahydrofolate Cyclohydrolase (EC 3.5.4.9), encoded by pdc:CDIF630_00836.
- 5-Formiminotetrahydrofolate + 2 H+ ⇌ 5-10-Methenyltetrahydrofolate + NH3 in the cytosol. 5-Formiminotetrahydrofolate ammonia-lyase (cyclizing) (EC 4.3.1.4), encoded by bbau:AEM51_01765.
- NADPH + 5-10-Methenyltetrahydrofolate ⇌ NADP + 5-10-Methylenetetrahydrofolate in the cytosol. Methylenetetrahydrofolate Dehydrogenase (Nadp+) (EC 1.5.1.5), encoded by pdc:CDIF630_00836.
- NADH + H+ + 5-10-Methylenetetrahydrofolate ⇌ NAD + 5-Methyltetrahydrofolate in the cytosol. 5-Methyltetrahydrofolate:Nad+ Oxidoreductase (EC 1.5.1.20), encoded by cdc:CD196_0667 or tid:Thein_1161.
- NADPH + H+ + 5-10-Methylenetetrahydrofolate ⇌ NADP + 5-Methyltetrahydrofolate in the cytosol. 5,10-methylenetetrahydrofolate reductase (FADH)-(NADP) (EC 1.5.1.20), encoded by cdc:CD196_0667 or tid:Thein_1161.
- H+ + 5-Formyltetrahydrofolate → H2O + 5-10-Methenyltetrahydrofolate in the cytosol. RXN-6321 (EC 2.1.2.10), encoded by dsl:Dacsa_3563.
- ATP + 5-Formyltetrahydrofolate → ADP + Phosphate + 5-10-Methenyltetrahydrofolate in the cytosol. 5-Formyltetrahydrofolate Cyclo-Ligase (EC 6.3.3.2), encoded by cdc:CD196_3246.

Genes: bbau:AEM51_01765, cdc:CD196_0667, tid:Thein_1161, magq:MGMAQ_1565, dat:HRM2_08780, aarg:Aargi30884_28250, cdf:CD630_07180, dsl:Dacsa_3563, pdc:CDIF630_00836, cdc:CD196_3246

Subsystem: One carbon pool by folate